One subsystem of KBase model GCF_000021565.1, a genome-scale metabolic model of Persephonella marina EX-H1: 5 reactions and 5 genes.
The model file names no subsystems; reactions are grouped by the subsystem or pathway that their identifiers have in BiGG, VMH, KEGG or MetaCyc, so a group may be only a fragment of its pathway.

1. pyridoxine 5'-phosphate synthase, EC 2.6.99.2
   1-deoxy-D-xylulose5-phosphate + 3-Amino-2-oxopropyl phosphate -> 2 H2O + Phosphate + H+ + Pyridoxine phosphate  (cytosol)
   Genes: PERMA_RS02225

2. D-erythrose 4-phosphate:NAD+ oxidoreductase, EC 1.2.1.72
   H2O + NAD + D-Erythrose4-phosphate -> NADH + 2 H+ + 4-Phosphoerythronate  (cytosol)
   Genes: PERMA_RS02325

3. NAD-dependent threonine 4-phosphate dehydrogenase, EC 1.1.1.262
   NAD + 4-(Phosphonooxy)-threonine <-> NADH + H+ + 2-Amino-3-oxo-4-phosphonooxybutyrate  (cytosol)
   Genes: PERMA_RS00615

4. O-Phospho-4-hydroxy-L-threonine phospho-lyase (adding water), EC 4.2.3.1
   H2O + 4-(Phosphonooxy)-threonine -> Phosphate + 4-Hydroxy-L-threonine  (cytosol)
   Genes: PERMA_RS01100 and PERMA_RS01265

5. Pyridoxal 5-phosphate synthase
   L-Glutamine + Glyceraldehyde3-phosphate + D-Ribulose5-phosphate -> 3 H2O + Phosphate + Pyridoxal phosphate + L-Glutamate + H+  (cytosol)

Genes: PERMA_RS02225, PERMA_RS02325, PERMA_RS00615, PERMA_RS01100, PERMA_RS01265

Subsystem: Vitamin B6 metabolism